Generated by homology with MetaCyc database (JunGeng/Microbiota-D3), a genome-scale metabolic model of an organism or community that the file does not name: subsystems with one or two reactions (part 1 of 4)

hydrogen sulfide biosynthesis II (mammalian)
1. L-cysteine desulfhydrase;L-cysteine desulfidase (LCYSDESULF-RXN), EC 4.4.1.1, 4.4.1.28
   L-cysteine + H2O -> ammonium + hydrogen sulfide + pyruvate  (system)
   Genes: WP_004609691.1

L-lactaldehyde degradation (anaerobic)
1. L-1,2-propanediol oxidoreductase;L-lactaldehyde reductase (LACTALDREDUCT-RXN), EC 1.1.1.77
   NAD+ + (S)-propane-1,2-diol <-> (S)-lactaldehyde + NADH + H+  (system)
   Genes: WP_004609914.1

pyruvate fermentation to lactate
1. L-lactate dehydrogenase (L-LACTATE-DEHYDROGENASE-RXN), EC 1.1.1.27
   (S)-lactate + NAD+ <-> NADH + H+ + pyruvate  (system)
   Genes: WP_004610765.1

CMP-legionaminate biosynthesis I
1. glutamine:fructose-6-phosphate amidotransferase;D-glucosamine-6-phosphate synthase;glutaminemdashfructose-6-phosphate transaminase;glucosamine:fructose-6-phosphate aminotransferase;L-glutaminemdashD-fructose-6-phosphate aminotransferase;glucosamine-fructose-6-phosphate aminotransferase (L-GLN-FRUCT-6-P-AMINOTRANS-RXN), EC 2.6.1.16
   beta-D-fructofuranose 6-phosphate + L-glutamine <-> D-Glucosamine phosphate + L-glutamate  (system)
   Genes: WP_004609044.1
2. phosphoglucosamine mutase (5.4.2.10-RXN), EC 5.4.2.10
   D-Glucosamine phosphate <-> alpha-D-glucosamine 1-phosphate  (system)
   Genes: WP_004610111.1

UDP-N-acetyl-D-galactosamine biosynthesis III
1. phosphohexose isomerase;phosphoglucose isomerase;glucose-6-phosphate isomerase;Glucose-6-phosphate isomerase;glucose 6-phosphate isomerase (PGLUCISOM-RXN), EC 5.3.1.9
   D-glucose-6-phosphate <-> beta-D-fructofuranose 6-phosphate  (system)
   Genes: WP_004608833.1
2. glutamine:fructose-6-phosphate amidotransferase;D-glucosamine-6-phosphate synthase;glutaminemdashfructose-6-phosphate transaminase;glucosamine:fructose-6-phosphate aminotransferase;L-glutaminemdashD-fructose-6-phosphate aminotransferase;glucosamine-fructose-6-phosphate aminotransferase (L-GLN-FRUCT-6-P-AMINOTRANS-RXN), EC 2.6.1.16
   beta-D-fructofuranose 6-phosphate + L-glutamine <-> D-Glucosamine phosphate + L-glutamate  (system)
   Genes: WP_004609044.1

butanol and isobutanol biosynthesis (engineered)
1. butanol dehydrogenase;butyraldehyde reductase (RXN-161)
   butan-1-ol + NAD+ <-> butan-1-al + NADH + H+  (system)
   Genes: WP_004608742.1 or WP_004610630.1

pyruvate fermentation to butanol II (engineered)
1. butanol dehydrogenase;butyraldehyde reductase (RXN-161)
   butan-1-ol + NAD+ <-> butan-1-al + NADH + H+  (system)
   Genes: WP_004608742.1 or WP_004610630.1

CMP-3-deoxy-D-manno-octulosonate biosynthesis
1. 3-deoxy-D-manno-octulosonate 8-phosphate synthase;3-deoxy-8-phosphooctulonate synthase (KDO-8PSYNTH-RXN), EC 2.5.1.55
   D-arabinofuranose 5-phosphate + phosphoenolpyruvate + H2O -> 3-deoxy-D-manno-octulosonate 8-phosphate + phosphate  (system)
   Genes: WP_004609130.1 or WP_004610284.1

CMP-8-amino-3,8-dideoxy-D-manno-octulosonate biosynthesis
1. 3-deoxy-D-manno-octulosonate 8-phosphate synthase;3-deoxy-8-phosphooctulonate synthase (KDO-8PSYNTH-RXN), EC 2.5.1.55
   D-arabinofuranose 5-phosphate + phosphoenolpyruvate + H2O -> 3-deoxy-D-manno-octulosonate 8-phosphate + phosphate  (system)
   Genes: WP_004609130.1 or WP_004610284.1

adenosine nucleotides degradation II
1. inosine phosphorylase (INOPHOSPHOR-RXN), EC 2.4.2.1
   inosine + phosphate <-> hypoxanthine + alpha-D-ribose-1-phosphate  (system)
   Genes: WP_004609472.1
   Evidence: PMID 11337031

adenosine nucleotides degradation I
1. IMP dehydrogenase;inosine-5'-monophosphate dehydrogenase;inosine 5'-monophosphate dehydrogenase (IMP-DEHYDROG-RXN), EC 1.1.1.205
   IMP + NAD+ + H2O <-> NADH + H+ + XMP  (system)
   Genes: WP_004609925.1

inosine 5'-phosphate degradation
1. IMP dehydrogenase;inosine-5'-monophosphate dehydrogenase;inosine 5'-monophosphate dehydrogenase (IMP-DEHYDROG-RXN), EC 1.1.1.205
   IMP + NAD+ + H2O <-> NADH + H+ + XMP  (system)
   Genes: WP_004609925.1

adenine salvage
1. hypoxanthine phosphoribosyltransferase (HYPOXANPRIBOSYLTRAN-RXN), EC 2.4.2.8
   hypoxanthine + 5-phospho-alpha-D-ribose 1-diphosphate -> IMP + diphosphate  (system)
   Genes: WP_004610701.1
2. adenine phosphoribosyltransferase (ADENPRIBOSYLTRAN-RXN), EC 2.4.2.7
   adenine + 5-phospho-alpha-D-ribose 1-diphosphate -> AMP + diphosphate  (system)
   Genes: WP_004608727.1

bacimethrin and bacimethrin pyrophosphate biosynthesis
1. bacimethrin diphosphokinase (RXN-15914)
   ATP + bacimethrin -> AMP + bacimethrin pyrophosphate + H+  (system)
   Genes: WP_039903614.1
   Evidence: PMID 24654570

L-serine biosynthesis II
1. hydroxypyruvate reductase;hydroxypyruvate oxidoreductase;hydroxypyruvate reductase Me (HYDROXYPYRUVATE-REDUCTASE-RXN), EC 1.1.1.81
   (R)-glycerate + NAD(P)+ <-> NADH-P-OR-NOP + hydroxypyruvate + H+  (system)
   Genes: WP_004610253.1

[2Fe-2S] iron-sulfur cluster biosynthesis
1. cysteine desulfurase;L-cysteine desulfurase (RXN-15881), EC 2.8.1.7
   L-cysteine + -Cys- -> L-alanine + 3-disulfanylalanine residue  (system)
   Genes: WP_004608706.1

L-methionine biosynthesis II (plants)
1. homoserine kinase (HOMOSERKIN-RXN), EC 2.7.1.39
   ATP + L-homoserine -> ADP + O-phospho-L-homoserine + H+  (system)
   Genes: WP_004609404.1
2. 2-iminopropanoate deaminase (RXN-15127), EC 3.5.99.10
   2-iminopropanoate + H2O -> ammonium + pyruvate  (system)
   Genes: WP_004608966.1

L-threonine biosynthesis
1. homoserine kinase (HOMOSERKIN-RXN), EC 2.7.1.39
   ATP + L-homoserine -> ADP + O-phospho-L-homoserine + H+  (system)
   Genes: WP_004609404.1
2. threonine synthase (THRESYN-RXN), EC 4.2.3.1
   O-phospho-L-homoserine + H2O -> phosphate + L-threonine  (system)
   Genes: WP_004609403.1

L-methionine biosynthesis III
1. cob(I)alamin-dependent methionine synthase (HOMOCYSMETB12-RXN), EC 2.1.1.13
   5-METHYL-THF-GLU-N + L-homocysteine -> L-methionine + H4PteGlun  (system)
   Genes: WP_004608683.1

L-methionine salvage from L-homocysteine
1. cob(I)alamin-dependent methionine synthase (HOMOCYSMETB12-RXN), EC 2.1.1.13
   5-METHYL-THF-GLU-N + L-homocysteine -> L-methionine + H4PteGlun  (system)
   Genes: WP_004608683.1

3,8-divinyl-chlorophyllide a biosynthesis II (anaerobic)
1. coproporphyrinogen dehydrogenase;coproporphyrinogen III dehydrogenase (HEMN-RXN), EC 1.3.98.3
   coproporphyrinogen III + 2 S-Adenosyl-L-methionine -> 2 CO2 + 2 5'-deoxyadenosine + 2 L-methionine + protoporphyrinogen IX  (system)
   Genes: WP_050752801.1

heme b biosynthesis II (anaerobic)
1. coproporphyrinogen dehydrogenase;coproporphyrinogen III dehydrogenase (HEMN-RXN), EC 1.3.98.3
   coproporphyrinogen III + 2 S-Adenosyl-L-methionine -> 2 CO2 + 2 5'-deoxyadenosine + 2 L-methionine + protoporphyrinogen IX  (system)
   Genes: WP_050752801.1

guanine and guanosine salvage
1. guanosine phosphorylase (RXN0-5199), EC 2.4.2.15, 2.4.2.1
   guanosine + phosphate <-> guanine + alpha-D-ribose-1-phosphate  (system)
   Genes: WP_004609472.1
2. guanine phosphoribosyltransferase (GUANPRIBOSYLTRAN-RXN), EC 2.4.2.8
   guanine + 5-phospho-alpha-D-ribose 1-diphosphate -> GMP + diphosphate  (system)
   Genes: WP_004610701.1

guanine and guanosine salvage II
1. guanine phosphoribosyltransferase (GUANPRIBOSYLTRAN-RXN), EC 2.4.2.8
   guanine + 5-phospho-alpha-D-ribose 1-diphosphate -> GMP + diphosphate  (system)
   Genes: WP_004610701.1

tRNA-uridine 2-thiolation (yeast mitochondria)
1. 5-carboxymethylaminomethyluridineuridine-[tRNA] synthase;5-carboxymethylaminomethyluridine-tRNA synthase (RXN0-7068)
   an oxidized electron carrier + glycine + GTP + (-)CH2H4folate + H2O + a tRNA uridine34 -> DIHYDROFOLATE-GLU-N + A(H2) + GDP + 2 H+ + phosphate + 5-carbo-me-ami-me-ur-34-tRNALeu  (system)
   Genes: WP_004610730.1
2. cysteine desulfurase;L-cysteine:[protein cysteine] sulfurtransferase (RXN0-308)
   L-cysteine + -Cys- -> L-alanine + C15812  (system)
   Genes: WP_004608706.1

(3R)-linalool biosynthesis
1. geranyl pyrophosphate synthase;dimethylallyltransferase;geranylpyrophosphate synthase;geranyl diphosphate synthase;dimethylallyltranstransferase (GPPSYN-RXN), EC 2.5.1.1
   dimethylallyl diphosphate + isopentenyl diphosphate -> geranyl diphosphate + diphosphate  (system)
   Genes: WP_004609794.1

(3S)-linalool biosynthesis
1. geranyl pyrophosphate synthase;dimethylallyltransferase;geranylpyrophosphate synthase;geranyl diphosphate synthase;dimethylallyltranstransferase (GPPSYN-RXN), EC 2.5.1.1
   dimethylallyl diphosphate + isopentenyl diphosphate -> geranyl diphosphate + diphosphate  (system)
   Genes: WP_004609794.1

all-trans-farnesol biosynthesis
1. geranyl pyrophosphate synthase;dimethylallyltransferase;geranylpyrophosphate synthase;geranyl diphosphate synthase;dimethylallyltranstransferase (GPPSYN-RXN), EC 2.5.1.1
   dimethylallyl diphosphate + isopentenyl diphosphate -> geranyl diphosphate + diphosphate  (system)
   Genes: WP_004609794.1
2. farnesyl diphosphate synthase;omega,E,E-farnesyl diphosphate synthase;farnesyl pyrophosphate synthase (FPPSYN-RXN), EC 2.5.1.10
   isopentenyl diphosphate + geranyl diphosphate -> (2E,6E)-farnesyl diphosphate + diphosphate  (system)
   Genes: WP_004609794.1

bisabolene biosynthesis (engineered)
1. geranyl pyrophosphate synthase;dimethylallyltransferase;geranylpyrophosphate synthase;geranyl diphosphate synthase;dimethylallyltranstransferase (GPPSYN-RXN), EC 2.5.1.1
   dimethylallyl diphosphate + isopentenyl diphosphate -> geranyl diphosphate + diphosphate  (system)
   Genes: WP_004609794.1
2. farnesyl diphosphate synthase;omega,E,E-farnesyl diphosphate synthase;farnesyl pyrophosphate synthase (FPPSYN-RXN), EC 2.5.1.10
   isopentenyl diphosphate + geranyl diphosphate -> (2E,6E)-farnesyl diphosphate + diphosphate  (system)
   Genes: WP_004609794.1

geranyl diphosphate biosynthesis
1. geranyl pyrophosphate synthase;dimethylallyltransferase;geranylpyrophosphate synthase;geranyl diphosphate synthase;dimethylallyltranstransferase (GPPSYN-RXN), EC 2.5.1.1
   dimethylallyl diphosphate + isopentenyl diphosphate -> geranyl diphosphate + diphosphate  (system)
   Genes: WP_004609794.1

ipsdienol biosynthesis
1. geranyl pyrophosphate synthase;dimethylallyltransferase;geranylpyrophosphate synthase;geranyl diphosphate synthase;dimethylallyltranstransferase (GPPSYN-RXN), EC 2.5.1.1
   dimethylallyl diphosphate + isopentenyl diphosphate -> geranyl diphosphate + diphosphate  (system)
   Genes: WP_004609794.1

linalool biosynthesis I
1. geranyl pyrophosphate synthase;dimethylallyltransferase;geranylpyrophosphate synthase;geranyl diphosphate synthase;dimethylallyltranstransferase (GPPSYN-RXN), EC 2.5.1.1
   dimethylallyl diphosphate + isopentenyl diphosphate -> geranyl diphosphate + diphosphate  (system)
   Genes: WP_004609794.1

mono-trans, poly-cis decaprenyl phosphate biosynthesis
1. geranyl pyrophosphate synthase;dimethylallyltransferase;geranylpyrophosphate synthase;geranyl diphosphate synthase;dimethylallyltranstransferase (GPPSYN-RXN), EC 2.5.1.1
   dimethylallyl diphosphate + isopentenyl diphosphate -> geranyl diphosphate + diphosphate  (system)
   Genes: WP_004609794.1

stellatic acid biosynthesis
1. geranyl pyrophosphate synthase;dimethylallyltransferase;geranylpyrophosphate synthase;geranyl diphosphate synthase;dimethylallyltranstransferase (GPPSYN-RXN), EC 2.5.1.1
   dimethylallyl diphosphate + isopentenyl diphosphate -> geranyl diphosphate + diphosphate  (system)
   Genes: WP_004609794.1
2. farnesyl diphosphate synthase;omega,E,E-farnesyl diphosphate synthase;farnesyl pyrophosphate synthase (FPPSYN-RXN), EC 2.5.1.10
   isopentenyl diphosphate + geranyl diphosphate -> (2E,6E)-farnesyl diphosphate + diphosphate  (system)
   Genes: WP_004609794.1

trans, trans-farnesyl diphosphate biosynthesis
1. geranyl pyrophosphate synthase;dimethylallyltransferase;geranylpyrophosphate synthase;geranyl diphosphate synthase;dimethylallyltranstransferase (GPPSYN-RXN), EC 2.5.1.1
   dimethylallyl diphosphate + isopentenyl diphosphate -> geranyl diphosphate + diphosphate  (system)
   Genes: WP_004609794.1
2. farnesyl diphosphate synthase;omega,E,E-farnesyl diphosphate synthase;farnesyl pyrophosphate synthase (FPPSYN-RXN), EC 2.5.1.10
   isopentenyl diphosphate + geranyl diphosphate -> (2E,6E)-farnesyl diphosphate + diphosphate  (system)
   Genes: WP_004609794.1

viridicatumtoxin biosynthesis
1. geranyl pyrophosphate synthase;dimethylallyltransferase;geranylpyrophosphate synthase;geranyl diphosphate synthase;dimethylallyltranstransferase (GPPSYN-RXN), EC 2.5.1.1
   dimethylallyl diphosphate + isopentenyl diphosphate -> geranyl diphosphate + diphosphate  (system)
   Genes: WP_004609794.1

purine deoxyribonucleosides salvage
1. dGMP kinase;deoxyguanylate kinase (GMKALT-RXN), EC 2.7.4.13, 2.7.4.12
   ATP + dGMP <-> ADP + dGDP  (system)
   Genes: WP_004608996.1
2. dGDP kinase (DGDPKIN-RXN), EC 2.7.4.6
   ATP + dGDP -> ADP + dGTP  (system)
   Genes: WP_004610092.1

methylglyoxal degradation I
1. S-lactoylglutathione hydrolase;glyoxalase II (cytoplasmic);hydroxyacylglutathione hydrolase (GLYOXII-RXN), EC 3.1.2.6
   (R)-S-lactoylglutathione + H2O -> (R)-lactate + glutathione + H+  (system)
   Genes: WP_004609844.1

folate polyglutamylation
1. serine hydroxymethyltransferase;5,10-methylenetetrahydrofolate:glycine hydroxymethyltransferase (GLYOHMETRANS-RXN), EC 2.1.2.1
   L-serine + H4PteGlun <-> glycine + (-)CH2H4folate + H2O  (system)
   Genes: WP_004610797.1
2. formate--tetrahydrofolate ligase;formate:tetrahydrofolate ligase;formyltetrahydrofolate synthetase;formate:tetrahydropteroylpolyglutamate ligase;formate-tetrahydrofolate ligase (FORMATETHFLIG-RXN), EC 6.3.4.3
   ATP + formate + H4PteGlun <-> ADP + FORMYL-THF-GLU-N + phosphate  (system)
   Genes: WP_004609680.1

glycine betaine degradation I
1. serine hydroxymethyltransferase;5,10-methylenetetrahydrofolate:glycine hydroxymethyltransferase (GLYOHMETRANS-RXN), EC 2.1.2.1
   L-serine + H4PteGlun <-> glycine + (-)CH2H4folate + H2O  (system)
   Genes: WP_004610797.1
2. 2-iminopropanoate deaminase (RXN-15127), EC 3.5.99.10
   2-iminopropanoate + H2O -> ammonium + pyruvate  (system)
   Genes: WP_004608966.1

glycine betaine degradation II (mammalian)
1. serine hydroxymethyltransferase;5,10-methylenetetrahydrofolate:glycine hydroxymethyltransferase (GLYOHMETRANS-RXN), EC 2.1.2.1
   L-serine + H4PteGlun <-> glycine + (-)CH2H4folate + H2O  (system)
   Genes: WP_004610797.1

glycine biosynthesis I
1. serine hydroxymethyltransferase;5,10-methylenetetrahydrofolate:glycine hydroxymethyltransferase (GLYOHMETRANS-RXN), EC 2.1.2.1
   L-serine + H4PteGlun <-> glycine + (-)CH2H4folate + H2O  (system)
   Genes: WP_004610797.1

photorespiration
1. serine hydroxymethyltransferase;5,10-methylenetetrahydrofolate:glycine hydroxymethyltransferase (GLYOHMETRANS-RXN), EC 2.1.2.1
   L-serine + H4PteGlun <-> glycine + (-)CH2H4folate + H2O  (system)
   Genes: WP_004610797.1

ethylene glycol degradation
1. glycolaldehyde reductase (GLYCOLALDREDUCT-RXN), EC 1.1.1.77
   ethylene glycol + NAD+ <-> glycolaldehyde + NADH + H+  (system)
   Genes: WP_004609914.1

CDP-diacylglycerol biosynthesis I
1. glycerol-3-phosphate dehydrogenase (GLYC3PDEHYDROGBIOSYN-RXN), EC 1.1.1.94
   glycerone phosphate + NADH-P-OR-NOP + H+ -> sn-glycerol 3-phosphate + NAD(P)+  (system)
   Genes: WP_004609145.1
2. phosphatidate cytidylyltransferase;CTP:phosphatidate cytidyltransferase;CDP-diacylglycerol synthase (CDPDIGLYSYN-RXN), EC 2.7.7.41
   CTP + 1-acyl-2-hexadecenoyl-sn-glycero-3-phosphate + H+ -> CDP-DAG + diphosphate  (system)
   Genes: WP_004609733.1

CDP-diacylglycerol biosynthesis II
1. glycerol-3-phosphate dehydrogenase (GLYC3PDEHYDROGBIOSYN-RXN), EC 1.1.1.94
   glycerone phosphate + NADH-P-OR-NOP + H+ -> sn-glycerol 3-phosphate + NAD(P)+  (system)
   Genes: WP_004609145.1
2. phosphatidate cytidylyltransferase;CTP:phosphatidate cytidyltransferase;CDP-diacylglycerol synthase (CDPDIGLYSYN-RXN), EC 2.7.7.41
   CTP + 1-acyl-2-hexadecenoyl-sn-glycero-3-phosphate + H+ -> CDP-DAG + diphosphate  (system)
   Genes: WP_004609733.1

L-Ndelta-acetylornithine biosynthesis
1. glutamate 5-kinase;gamma-glutamyl kinase (GLUTKIN-RXN), EC 2.7.2.11
   ATP + L-glutamate -> ADP + gamma-L-glutamyl 5-phosphate  (system)
   Genes: WP_039904105.1
2. glutamate-5-semialdehyde dehydrogenase;gamma-glutamyl phosphate reductase (GLUTSEMIALDEHYDROG-RXN), EC 1.2.1.41
   gamma-L-glutamyl 5-phosphate + NADPH + H+ -> L-glutamate-5-semialdehyde + NADP+ + phosphate  (system)
   Genes: WP_004609693.1

L-ornithine biosynthesis II
1. glutamate 5-kinase;gamma-glutamyl kinase (GLUTKIN-RXN), EC 2.7.2.11
   ATP + L-glutamate -> ADP + gamma-L-glutamyl 5-phosphate  (system)
   Genes: WP_039904105.1
2. glutamate-5-semialdehyde dehydrogenase;gamma-glutamyl phosphate reductase (GLUTSEMIALDEHYDROG-RXN), EC 1.2.1.41
   gamma-L-glutamyl 5-phosphate + NADPH + H+ -> L-glutamate-5-semialdehyde + NADP+ + phosphate  (system)
   Genes: WP_004609693.1

L-glutamate biosynthesis III
1. glutamate dehydrogenase 1 (NADP-dependent);glutamate dehydrogenase 2 (NADP-dependent);glutamate dehydrogenase (NADP-dependent);L-glutamate:NADP+ oxidoreductase (deaminating) (GLUTDEHYD-RXN), EC 1.4.1.4
   L-glutamate + NADP+ + H2O <-> 2-oxoglutarate + ammonium + NADPH + H+  (system)
   Genes: WP_004608799.1

nitrate reduction V (assimilatory)
1. glutamate dehydrogenase 1 (NADP-dependent);glutamate dehydrogenase 2 (NADP-dependent);glutamate dehydrogenase (NADP-dependent);L-glutamate:NADP+ oxidoreductase (deaminating) (GLUTDEHYD-RXN), EC 1.4.1.4
   L-glutamate + NADP+ + H2O <-> 2-oxoglutarate + ammonium + NADPH + H+  (system)
   Genes: WP_004608799.1

nitrate reduction VI (assimilatory)
1. glutamate dehydrogenase 1 (NADP-dependent);glutamate dehydrogenase 2 (NADP-dependent);glutamate dehydrogenase (NADP-dependent);L-glutamate:NADP+ oxidoreductase (deaminating) (GLUTDEHYD-RXN), EC 1.4.1.4
   L-glutamate + NADP+ + H2O <-> 2-oxoglutarate + ammonium + NADPH + H+  (system)
   Genes: WP_004608799.1

L-glutamate biosynthesis IV
1. glutamate synthase (NADH-dependent) (GLUTAMATE-SYNTHASE-NADH-RXN), EC 1.4.1.14
   2-oxoglutarate + L-glutamine + NADH + H+ -> 2 L-glutamate + NAD+  (system)
   Genes: WP_004609512.1 or WP_039903949.1

ammonia assimilation cycle I
1. glutamate synthase (NADH-dependent) (GLUTAMATE-SYNTHASE-NADH-RXN), EC 1.4.1.14
   2-oxoglutarate + L-glutamine + NADH + H+ -> 2 L-glutamate + NAD+  (system)
   Genes: WP_004609512.1 or WP_039903949.1

2-acetamido-4-amino-2,4,6-trideoxy-alpha-D-galactosyl-diphospho-ditrans,octacis-undecaprenol biosynthesis
1. UDP-acetamido-4-amino-6-deoxygalactopyranose transaminase;UDP-2-acetamido-2,6-dideoxy-alpha-D-xylo-hex-4-ulose aminotransferase (RXN-15376), EC 2.6.1.92
   2-oxoglutarate + UDP-2-acetamido-4-amino-2,4,6-trideoxy-alpha-D-galactose <-> UDP-2-acetamido-2,6-dideoxy-alpha-D-xylo-hex-4-ulose + L-glutamate  (system)
   Genes: WP_004609265.1
   Evidence: PMID 23458065
2. UDP-N-acetylglucosamine 4,6-dehydratase (configuration-retaining);UDP-N-acetylglucosamine C-6 dehydratase (RXN-13252), EC 4.2.1.135
   UDP-N-acetyl-alpha-D-glucosamine -> UDP-2-acetamido-2,6-dideoxy-alpha-D-xylo-hex-4-ulose + H2O  (system)
   Genes: WP_004610304.1 or WP_039904546.1
   Evidence: PMID 6286454, 16286454, 21506607

UDP-yelosamine biosynthesis
1. UDP-acetamido-4-amino-6-deoxygalactopyranose transaminase;UDP-2-acetamido-2,6-dideoxy-alpha-D-xylo-hex-4-ulose aminotransferase (RXN-15376), EC 2.6.1.92
   2-oxoglutarate + UDP-2-acetamido-4-amino-2,4,6-trideoxy-alpha-D-galactose <-> UDP-2-acetamido-2,6-dideoxy-alpha-D-xylo-hex-4-ulose + L-glutamate  (system)
   Genes: WP_004609265.1
   Evidence: PMID 23458065
2. UDP-N-acetylglucosamine 4,6-dehydratase (configuration-retaining);UDP-N-acetylglucosamine C-6 dehydratase (RXN-13252), EC 4.2.1.135
   UDP-N-acetyl-alpha-D-glucosamine -> UDP-2-acetamido-2,6-dideoxy-alpha-D-xylo-hex-4-ulose + H2O  (system)
   Genes: WP_004610304.1 or WP_039904546.1
   Evidence: PMID 6286454, 16286454, 21506607

N-acetylglucosamine degradation I
1. glucosamine 6-phosphate isomerase;glucosamine-6-phosphate deaminase (GLUCOSAMINE-6-P-DEAMIN-RXN), EC 3.5.99.6
   alpha-D-glucosamine 6-phosphate + H2O <-> ammonium + beta-D-fructofuranose 6-phosphate  (system)
   Genes: WP_004610189.1
2. N-acetylglucosamine-6-phosphate deacetylase (NAG6PDEACET-RXN), EC 3.5.1.25
   N-Acetyl-D-glucosamine 6-phosphate + H2O -> acetate + D-Glucosamine phosphate  (system)
   Genes: WP_004609370.1

chitin degradation I (archaea)
1. glucosamine 6-phosphate isomerase;glucosamine-6-phosphate deaminase (GLUCOSAMINE-6-P-DEAMIN-RXN), EC 3.5.99.6
   alpha-D-glucosamine 6-phosphate + H2O <-> ammonium + beta-D-fructofuranose 6-phosphate  (system)
   Genes: WP_004610189.1

chitin derivatives degradation
1. glucosamine 6-phosphate isomerase;glucosamine-6-phosphate deaminase (GLUCOSAMINE-6-P-DEAMIN-RXN), EC 3.5.99.6
   alpha-D-glucosamine 6-phosphate + H2O <-> ammonium + beta-D-fructofuranose 6-phosphate  (system)
   Genes: WP_004610189.1
2. N-acetylglucosamine-6-phosphate deacetylase (NAG6PDEACET-RXN), EC 3.5.1.25
   N-Acetyl-D-glucosamine 6-phosphate + H2O -> acetate + D-Glucosamine phosphate  (system)
   Genes: WP_004609370.1

GDP-glucose biosynthesis
1. glucokinase;alpha-D-glucopyranose 6-kinase;ATP:D-glucose 6-phosphotransferase;hexokinase (GLUCOKIN-RXN), EC 2.7.1.1, 2.7.1.2
   ATP + D-Glucose -> ADP + D-glucose-6-phosphate + H+  (system)
   Genes: WP_004609282.1 or WP_004609463.1
2. phosphoglucomutase;alpha-phosphoglucomutase (PHOSPHOGLUCMUT-RXN), EC 5.4.2.2
   alpha-D-glucopyranose 1-phosphate <-> D-glucose-6-phosphate  (system)
   Genes: WP_004608951.1

glucose and glucose-1-phosphate degradation
1. glucokinase;alpha-D-glucopyranose 6-kinase;ATP:D-glucose 6-phosphotransferase;hexokinase (GLUCOKIN-RXN), EC 2.7.1.1, 2.7.1.2
   ATP + D-Glucose -> ADP + D-glucose-6-phosphate + H+  (system)
   Genes: WP_004609282.1 or WP_004609463.1
2. phosphoglucomutase;alpha-phosphoglucomutase (PHOSPHOGLUCMUT-RXN), EC 5.4.2.2
   alpha-D-glucopyranose 1-phosphate <-> D-glucose-6-phosphate  (system)
   Genes: WP_004608951.1

sucrose degradation III (sucrose invertase)
1. glucokinase;alpha-D-glucopyranose 6-kinase;ATP:D-glucose 6-phosphotransferase;hexokinase (GLUCOKIN-RXN), EC 2.7.1.1, 2.7.1.2
   ATP + D-Glucose -> ADP + D-glucose-6-phosphate + H+  (system)
   Genes: WP_004609282.1 or WP_004609463.1
2. phosphohexose isomerase;phosphoglucose isomerase;glucose-6-phosphate isomerase;Glucose-6-phosphate isomerase;glucose 6-phosphate isomerase (PGLUCISOM-RXN), EC 5.3.1.9
   D-glucose-6-phosphate <-> beta-D-fructofuranose 6-phosphate  (system)
   Genes: WP_004608833.1

trehalose degradation I (low osmolarity)
1. glucokinase;alpha-D-glucopyranose 6-kinase;ATP:D-glucose 6-phosphotransferase;hexokinase (GLUCOKIN-RXN), EC 2.7.1.1, 2.7.1.2
   ATP + D-Glucose -> ADP + D-glucose-6-phosphate + H+  (system)
   Genes: WP_004609282.1 or WP_004609463.1

trehalose degradation II (cytosolic)
1. glucokinase;alpha-D-glucopyranose 6-kinase;ATP:D-glucose 6-phosphotransferase;hexokinase (GLUCOKIN-RXN), EC 2.7.1.1, 2.7.1.2
   ATP + D-Glucose -> ADP + D-glucose-6-phosphate + H+  (system)
   Genes: WP_004609282.1 or WP_004609463.1

trehalose degradation IV
1. glucokinase;alpha-D-glucopyranose 6-kinase;ATP:D-glucose 6-phosphotransferase;hexokinase (GLUCOKIN-RXN), EC 2.7.1.1, 2.7.1.2
   ATP + D-Glucose -> ADP + D-glucose-6-phosphate + H+  (system)
   Genes: WP_004609282.1 or WP_004609463.1

trehalose degradation V
1. glucokinase;alpha-D-glucopyranose 6-kinase;ATP:D-glucose 6-phosphotransferase;hexokinase (GLUCOKIN-RXN), EC 2.7.1.1, 2.7.1.2
   ATP + D-Glucose -> ADP + D-glucose-6-phosphate + H+  (system)
   Genes: WP_004609282.1 or WP_004609463.1
2. phosphoglucomutase;alpha-phosphoglucomutase (PHOSPHOGLUCMUT-RXN), EC 5.4.2.2
   alpha-D-glucopyranose 1-phosphate <-> D-glucose-6-phosphate  (system)
   Genes: WP_004608951.1

UDP-alpha-D-glucose biosynthesis I
1. UTP-glucose-1-phosphate uridylyltransferase;UTP--glucose-1-phosphate uridylyltransferase;UDP-glucose pyrophosphorylase;UTPmdashglucose-1-phosphate uridylyltransferase;UTP:glucose-1-phosphate uridylyltransferase;UDP-galactose/glucose pyrophosphorylase;UDP-D-glucose pyrophosphorylase (GLUC1PURIDYLTRANS-RXN), EC 2.7.7.64, 2.7.7.9
   alpha-D-glucopyranose 1-phosphate + H+ + UTP <-> UDP-alpha-D-glucose + diphosphate  (system)
   Genes: WP_004608869.1
   Evidence: PMID 16829585
2. phosphoglucomutase;alpha-phosphoglucomutase (PHOSPHOGLUCMUT-RXN), EC 5.4.2.2
   alpha-D-glucopyranose 1-phosphate <-> D-glucose-6-phosphate  (system)
   Genes: WP_004608951.1

stachyose degradation
1. UTP-glucose-1-phosphate uridylyltransferase;UTP--glucose-1-phosphate uridylyltransferase;UDP-glucose pyrophosphorylase;UTPmdashglucose-1-phosphate uridylyltransferase;UTP:glucose-1-phosphate uridylyltransferase;UDP-galactose/glucose pyrophosphorylase;UDP-D-glucose pyrophosphorylase (GLUC1PURIDYLTRANS-RXN), EC 2.7.7.64, 2.7.7.9
   alpha-D-glucopyranose 1-phosphate + H+ + UTP <-> UDP-alpha-D-glucose + diphosphate  (system)
   Genes: WP_004608869.1
   Evidence: PMID 16829585
2. UDP-glucose 4-epimerase;UDP-galactose 4-epimerase;UDP-D-glucose/UDP-D-galactose 4-epimerase;UDP-glucose-4-epimerase (UDPGLUCEPIM-RXN), EC 5.1.3.2
   UDP-alpha-D-glucose <-> UDP-alpha-D-galactose  (system)
   Genes: WP_004609478.1

glycogen biosynthesis I (from ADP-D-Glucose)
1. ADP-glucose pyrophosphorylase;glucose 1-phosphate adenylyltransferase;glucose-1-phosphate adenylyltransferase (GLUC1PADENYLTRANS-RXN), EC 2.7.7.27
   ATP + alpha-D-glucopyranose 1-phosphate + H+ -> ADP-alpha-D-glucose + diphosphate  (system)
   Genes: WP_004610161.1 or WP_039904416.1
2. phosphoglucomutase;alpha-phosphoglucomutase (PHOSPHOGLUCMUT-RXN), EC 5.4.2.2
   alpha-D-glucopyranose 1-phosphate <-> D-glucose-6-phosphate  (system)
   Genes: WP_004608951.1

Escherichia coli serotype O86 O-antigen biosynthesis
1. undecaprenyl-phosphate N-acetylglucosaminyl 1-phosphate transferase;UDP-N-acetylglucosaminemdashundecaprenyl-phosphate N-acetylglucosaminephosphotransferase (GLCNACPTRANS-RXN), EC 2.7.8.33
   di-trans,octa-cis-undecaprenyl phosphate + UDP-N-acetyl-alpha-D-glucosamine -> N-acetyl-alpha-D-glucosaminyldiphospho-ditrans,octacis-undecaprenol + UMP  (system)
   Genes: WP_039903936.1
2. UDP-Gal:alpha-D-GalNAc-1,3-alpha-D-GalNAc-diphosphoundecaprenol beta-1,3-galactosyltransferase (RXN-14561), EC 2.4.1.122
   UDP-alpha-D-galactose + N-acetyl-alpha-D-galactosaminyl-(1rarr3)-N-acetyl-alpha-D-galactosaminyldiphospho-ditrans,octacis-undecaprenol -> beta-D-galactosyl-(1rarr3)-N-acetyl-alpha-D-galactosaminyl-(1rarr3)-N-acetyl-alpha-D-galactosaminyldiphospho-ditrans,octacis-undecaprenol + H+ + UDP  (system)
   Genes: WP_039904791.1

Escherichia coli serotype O9a O-antigen biosynthesis
1. undecaprenyl-phosphate N-acetylglucosaminyl 1-phosphate transferase;UDP-N-acetylglucosaminemdashundecaprenyl-phosphate N-acetylglucosaminephosphotransferase (GLCNACPTRANS-RXN), EC 2.7.8.33
   di-trans,octa-cis-undecaprenyl phosphate + UDP-N-acetyl-alpha-D-glucosamine -> N-acetyl-alpha-D-glucosaminyldiphospho-ditrans,octacis-undecaprenol + UMP  (system)
   Genes: WP_039903936.1

beta-D-galactosaminyl-(1rarr3)-N-acetyl-alpha-D-galactosamine biosynthesis
1. undecaprenyl-phosphate N-acetylglucosaminyl 1-phosphate transferase;UDP-N-acetylglucosaminemdashundecaprenyl-phosphate N-acetylglucosaminephosphotransferase (GLCNACPTRANS-RXN), EC 2.7.8.33
   di-trans,octa-cis-undecaprenyl phosphate + UDP-N-acetyl-alpha-D-glucosamine -> N-acetyl-alpha-D-glucosaminyldiphospho-ditrans,octacis-undecaprenol + UMP  (system)
   Genes: WP_039903936.1

enterobacterial common antigen biosynthesis
1. undecaprenyl-phosphate N-acetylglucosaminyl 1-phosphate transferase;UDP-N-acetylglucosaminemdashundecaprenyl-phosphate N-acetylglucosaminephosphotransferase (GLCNACPTRANS-RXN), EC 2.7.8.33
   di-trans,octa-cis-undecaprenyl phosphate + UDP-N-acetyl-alpha-D-glucosamine -> N-acetyl-alpha-D-glucosaminyldiphospho-ditrans,octacis-undecaprenol + UMP  (system)
   Genes: WP_039903936.1

2-O-alpha-mannosyl-D-glycerate degradation
1. glycerate 2-kinase (GKI-RXN), EC 2.7.1.165
   ATP + (R)-glycerate -> 2-phospho-D-glycerate + ADP + H+  (system)
   Genes: WP_039904501.1

D-galactarate degradation I
1. tartronate semialdehyde reductase (TSA-REDUCT-RXN), EC 1.1.1.60
   NADH-P-OR-NOP + H+ + tartronate semialdehyde -> (R)-glycerate + NAD(P)+  (system)
   Genes: WP_004608709.1
2. glycerate 2-kinase (GKI-RXN), EC 2.7.1.165
   ATP + (R)-glycerate -> 2-phospho-D-glycerate + ADP + H+  (system)
   Genes: WP_039904501.1

D-glucarate degradation I
1. tartronate semialdehyde reductase (TSA-REDUCT-RXN), EC 1.1.1.60
   NADH-P-OR-NOP + H+ + tartronate semialdehyde -> (R)-glycerate + NAD(P)+  (system)
   Genes: WP_004608709.1
2. glycerate 2-kinase (GKI-RXN), EC 2.7.1.165
   ATP + (R)-glycerate -> 2-phospho-D-glycerate + ADP + H+  (system)
   Genes: WP_039904501.1

glycolate and glyoxylate degradation I
1. glycerate 2-kinase (GKI-RXN), EC 2.7.1.165
   ATP + (R)-glycerate -> 2-phospho-D-glycerate + ADP + H+  (system)
   Genes: WP_039904501.1

tetrahydrofolate salvage from 5,10-methenyltetrahydrofolate
1. methenyl tetrahydrofolate cyclohydrolase;methenyltetrahydrofolate cyclohydrolase;5,10-methenyltetrahydrofolate 5-hydrolase (decyclizing);5,10-methenyl-tetrahydropteroyl-[gamma-Glu] 5-hydrolase (decyclizing) (METHENYLTHFCYCLOHYDRO-RXN), EC 3.5.4.9
   5-10-METHENYL-THF-GLU-N + H2O <-> FORMYL-THF-GLU-N + H+  (system)
   Genes: WP_039904854.1
2. phosphoribosylglycinamide formyltransferase (GART-RXN), EC 2.1.2.2
   N1-(5-phospho-beta-D-ribosyl)glycinamide + FORMYL-THF-GLU-N <-> N2-formyl-N1-(5-phospho-beta-D-ribosyl)glycinamide + H+ + H4PteGlun  (system)
   Genes: WP_004609684.1

anhydromuropeptides recycling II
1. beta-N-acetylhexosaminidase;glcNAc-1,6-anhMurNAcaminidase (RXN0-5226), EC 3.2.1.52
   N-acetyl-beta-D-glucosamine-1,6-anhydro-N-acetyl-beta-D-muramate + H2O -> 1,6-anhydro-N-acetyl-beta-muramate + N-acetyl-beta-D-glucosamine  (system)
   Genes: WP_004608741.1 or WP_004610147.1 or WP_039903796.1

aminopropylcadaverine biosynthesis
1. aminopropylcadaverine synthase (RXN0-5217)
   cadaverine + S-adenosyl 3-(methylsulfanyl)propylamine -> S-methyl-5'-thioadenosine + aminopropylcadaverine + H+  (system)
   Genes: WP_004610779.1

protein O-[N-acetyl]-glucosylation
1. [protein]-3-O-(N-acetyl-D-glucosaminyl)-L-serine/L-threonine O-N-acetyl-alpha-D-glucosaminase (RXN-15215), EC 3.2.1.169
   N-acetyl-D-glucosaminyl-polypeptide + H2O -> N-acetyl-alpha-D-glucosamine + Glycoprotein-L-serine-or-L-threonine  (system)
   Genes: WP_004608798.1 or WP_004609011.1 or WP_004609660.1 or WP_004610173.1 or WP_004610536.1 or WP_004610586.1

guanosine nucleotides degradation III
1. guanosine phosphorylase (RXN0-5199), EC 2.4.2.15, 2.4.2.1
   guanosine + phosphate <-> guanine + alpha-D-ribose-1-phosphate  (system)
   Genes: WP_004609472.1

anaerobic energy metabolism (invertebrates, mitochondrial)
1. fumarase;fumarate hydratase;fumarase C;fumarase A;fumarase B (FUMHYDR-RXN), EC 4.2.1.2
   (S)-malate <-> fumarate + H2O  (system)
   Genes: WP_004609440.1

incomplete reductive TCA cycle
1. fumarase;fumarate hydratase;fumarase C;fumarase A;fumarase B (FUMHYDR-RXN), EC 4.2.1.2
   (S)-malate <-> fumarate + H2O  (system)
   Genes: WP_004609440.1
2. pyruvate synthase;pyruvate:ferredoxin oxidoreductase;pyruvate ferredoxin oxidoreductase;pyruvate-ferredoxin oxidoreductase (PYRUFLAVREDUCT-RXN), EC 1.2.7.1
   CoA + 2 Oxidized-ferredoxins + pyruvate <-> acetyl-CoA + CO2 + H+ + 2 Reduced-ferredoxins  (system)
   Genes: WP_004608867.1

pyruvate fermentation to propanoate I
1. fumarase;fumarate hydratase;fumarase C;fumarase A;fumarase B (FUMHYDR-RXN), EC 4.2.1.2
   (S)-malate <-> fumarate + H2O  (system)
   Genes: WP_004609440.1